A KEGG organism pathway
Organism: Rhodococcus sp. JVH1 (Prokaryotes > Bacteria > Actinomycetota > Rhodococcus)
The steps and any description are KEGG's general ones. This genome's genes are matched to them by orthology.
Only part of this genome's gene assignments is listed here.

Genes
  JVH1_05520: DNA-directed RNA polymerase subunit alpha [K03040; EC 2.7.7.6]
  JVH1_27475: DNA-directed RNA polymerase subunit beta [K03043; EC 2.7.7.6]
  JVH1_27480: DNA-directed RNA polymerase subunit beta' [K03046; EC 2.7.7.6]
  rpoZ (JVH1_00705): DNA-directed RNA polymerase subunit omega [K03060; EC 2.7.7.6]

The pathway described above: RNA polymerase - Rhodococcus sp. JVH1
KEGG pathway rhoj03020
Class: Genetic Information Processing > Transcription
